Metabolic pathways - Echinococcus granulosus (hydatid tapeworm) (part 5 of 5)
KEGG pathway egl01100
Organism: Echinococcus granulosus (hydatid tapeworm) (Eukaryotes > Animals > other Protostomes > Flatworms)
Derived from the reference map by orthology, which does not show that the pathway is active here.
Only part of this genome's gene assignments is listed here.

## Further reactions
  Glutathione <=> Cys-Gly. Glutathione + H2O <=> Cys-Gly + L-Glutamate (R00494, EC 3.4.19.13). Catalysed by gamma-glutamyltranspeptidase / glutathione hydrolase / leukotriene-C4 hydrolase: EGR_00079.
  Cys-Gly <=> Glycine + L-Cysteine. Cys-Gly + H2O <=> L-Cysteine + Glycine (R00899, EC 3.4.11.1, 3.4.11.2). Catalysed by leucyl aminopeptidase: EGR_01576, EGR_02929, EGR_07984; aminopeptidase N: EGR_10419; cytosol aminopeptidase: EGR_07730.
  Glutathione <=> (5-L-Glutamyl)-L-amino acid. Glutathione + L-Amino acid <=> Cys-Gly + (5-L-Glutamyl)-L-amino acid (R01262, EC 2.3.2.2). Catalysed by gamma-glutamyltranspeptidase / glutathione hydrolase / leukotriene-C4 hydrolase: EGR_00079.
  Glutathione <=> R-S-Glutathione. RX + Glutathione <=> Halide + R-S-Glutathione (R03522, EC 2.5.1.18). Catalysed by glutathione S-transferase: EGR_07273, EGR_07274, EGR_07276, EGR_09218; prostaglandin-H2 D-isomerase / glutathione transferase: EGR_04787.
  R-S-Glutathione <=> R-S-Cysteinylglycine. R-S-Glutathione + H2O <=> R-S-Cysteinylglycine + L-Glutamate (R03916, EC 2.3.2.2). Catalysed by gamma-glutamyltranspeptidase / glutathione hydrolase / leukotriene-C4 hydrolase: EGR_00079.
  R-S-Cysteinylglycine <=> S-Substituted L-cysteine. R-S-Cysteinylglycine + H2O <=> S-Substituted L-cysteine + Glycine (R04951, EC 3.4.11.1, 3.4.11.2). Catalysed by leucyl aminopeptidase: EGR_01576, EGR_02929, EGR_07984; aminopeptidase N: EGR_10419; cytosol aminopeptidase: EGR_07730.
  Glutathione disulfide <=> Glutathione. Lipid hydroperoxide + 2 Glutathione <=> Lipid + Glutathione disulfide + 2 H2O (R03167, EC 1.11.1.12). Catalysed by phospholipid-hydroperoxide glutathione peroxidase: EGR_06748.
  Peptide <=> L-Proline. Peptide + H2O <=> L-Proline + Peptide (R00135, EC 3.4.11.5). Catalysed by cytosol aminopeptidase: EGR_07730.
  ITP <=> IDP. ITP + H2O <=> IDP + Orthophosphate (R00719, EC 3.6.1.5). Catalysed by apyrase: EGR_01343.
  IDP <=> IMP. IDP + H2O <=> IMP + Orthophosphate (R00961, EC 3.6.1.5, 3.6.1.6). Catalysed by apyrase: EGR_01343; ectonucleoside triphosphate diphosphohydrolase 5/6: EGR_01099.
  ITP <=> IMP. ITP + H2O <=> IMP + Diphosphate (R00720, EC 3.6.1.66). Catalysed by XTP/dITP diphosphohydrolase: EGR_09121.
  ITP <=> IDP. ATP + IDP <=> ADP + ITP (R00722, EC 2.7.4.6). Catalysed by nucleoside-diphosphate kinase: EGR_02422, EGR_05582; adenylate/nucleoside-diphosphate kinase: EGR_09767.
  Ethanol <=> Acetaldehyde. Ethanol + NADP+ <=> Acetaldehyde + NADPH + H+ (R00746, EC 1.1.1.2). Catalysed by alcohol dehydrogenase (NADP+): EGR_03866.
  Dolichyl phosphate D-mannose <=> GDP-mannose + Dolichyl phosphate. GDP-mannose + Dolichyl phosphate <=> GDP + Dolichyl phosphate D-mannose (R01009, EC 2.4.1.83). Catalysed by dolichol-phosphate mannosyltransferase: EGR_01475.
  D-Ribose <=> D-Ribose 5-phosphate. ATP + D-Ribose <=> ADP + D-Ribose 5-phosphate (R01051, EC 2.7.1.15). Catalysed by ribokinase: EGR_01563.
  Acyl-[acyl-carrier protein] <=> trans-2,3-Dehydroacyl-[acyl-carrier protein]. Acyl-[acyl-carrier protein] + NADP+ <=> trans-2,3-Dehydroacyl-[acyl-carrier protein] + NADPH + H+ (R01404, EC 1.3.1.-). Catalysed by mitochondrial enoyl-[acyl-carrier protein] reductase / trans-2-enoyl-CoA reductase: EGR_09361.
  Deoxycytidine <=> dCMP. dCMP + H2O <=> Deoxycytidine + Orthophosphate (R01664, EC 3.1.3.5, 3.1.3.89). Catalysed by 5'-nucleotidase: EGR_04974, EGR_04978; 5'-deoxynucleotidase: EGR_09932.
  Pyridoxal <=> Pyridoxamine. Pyridoxamine + H2O + Oxygen <=> Pyridoxal + Ammonia + Hydrogen peroxide (R01710, EC 1.4.3.5). Catalysed by pyridoxamine 5'-phosphate oxidase: EGR_02823.
  Pyridoxal <=> Pyridoxine. Pyridoxine + Oxygen <=> Pyridoxal + Hydrogen peroxide (R01711, EC 1.4.3.5). Catalysed by pyridoxamine 5'-phosphate oxidase: EGR_02823.
  (R)-S-Lactoylglutathione <=> (R)-Lactate. (R)-S-Lactoylglutathione + H2O <=> Glutathione + (R)-Lactate (R01736, EC 3.1.2.6). Catalysed by hydroxyacylglutathione hydrolase: EGR_03614.
  Sedoheptulose <=> Sedoheptulose 7-phosphate. ATP + Sedoheptulose <=> ADP + Sedoheptulose 7-phosphate (R01844, EC 2.7.1.14). Catalysed by sedoheptulokinase: EGR_01950.
  D-Glucosamine <=> D-Glucosamine 6-phosphate. ATP + D-Glucosamine <=> ADP + D-Glucosamine 6-phosphate (R01961, EC 2.7.1.1). Catalysed by hexokinase: EGR_00990, EGR_01003, EGR_05849, EGR_05852.
  Histamine <=> Imidazole-4-acetaldehyde. Histamine + Oxygen + H2O <=> Imidazole-4-acetaldehyde + Ammonia + Hydrogen peroxide (R02150, EC 1.4.3.22). Catalysed by diamine oxidase: EGR_03941.
  Imidazole-4-acetaldehyde <=> Imidazole-4-acetate. Imidazole-4-acetaldehyde + NAD+ + H2O <=> Imidazole-4-acetate + NADH + H+ (R04065, EC 1.2.1.3). Catalysed by aldehyde dehydrogenase (NAD+): EGR_03415, EGR_07699.
  N-Methylhistamine <=> Methylimidazole acetaldehyde. N-Methylhistamine + H2O + Oxygen <=> Methylimidazole acetaldehyde + Ammonia + Hydrogen peroxide (R04674, EC 1.4.3.22). Catalysed by diamine oxidase: EGR_03941.
  Methylimidazole acetaldehyde <=> Methylimidazoleacetic acid. Methylimidazole acetaldehyde + NAD+ + H2O <=> Methylimidazoleacetic acid + NADH + H+ (R04996, EC 1.2.1.5). Catalysed by aldehyde dehydrogenase (NAD(P)+): EGR_03672.
  5alpha-Pregnane-3,20-dione <=> Progesterone. 5alpha-Pregnane-3,20-dione + NADP+ <=> Progesterone + NADPH + H+ (R02208, EC 1.3.1.22). Catalysed by 3-oxo-5-alpha-steroid 4-dehydrogenase 3 / polyprenol reductase: EGR_04368.
  Prostaglandin D2 <=> Prostaglandin H2. Prostaglandin H2 <=> Prostaglandin D2 (R02266, EC 5.3.99.2). Catalysed by prostaglandin-H2 D-isomerase / glutathione transferase: EGR_04787.
  Nicotinamide-beta-riboside <=> Nicotinamide. Nicotinamide-beta-riboside + Orthophosphate <=> Nicotinamide + alpha-D-Ribose 1-phosphate (R02294, EC 2.4.2.1). Catalysed by purine-nucleoside phosphorylase: EGR_01911, EGR_01912, EGR_01914, EGR_05171, EGR_10182, EGR_10187.
  Nicotinamide-beta-riboside <=> Nicotinamide D-ribonucleotide. Nicotinamide D-ribonucleotide + H2O <=> Nicotinamide-beta-riboside + Orthophosphate (R02323, EC 3.1.3.5). Catalysed by 5'-nucleotidase: EGR_04974, EGR_04978.
  Nicotinamide D-ribonucleotide <=> NAD+. ATP + Nicotinamide D-ribonucleotide <=> Diphosphate + NAD+ (R00137, EC 2.7.7.1, 2.7.7.18). Catalysed by nicotinamide mononucleotide adenylyltransferase: EGR_03171.
  Nicotinamide D-ribonucleotide <=> Nicotinamide. Nicotinamide D-ribonucleotide + Diphosphate <=> Nicotinamide + 5-Phospho-alpha-D-ribose 1-diphosphate (R01271, EC 2.4.2.12). Catalysed by nicotinamide phosphoribosyltransferase: EGR_07009.
  Cysteamine <=> Hypotaurine. Cysteamine + Oxygen <=> Hypotaurine (R02467, EC 1.13.11.19). Catalysed by cysteamine dioxygenase: EGR_05074.
  Deoxycytidine <=> Deoxyuridine. Deoxycytidine + H2O <=> Deoxyuridine + Ammonia (R02485, EC 3.5.4.5). Catalysed by cytidine deaminase: EGR_09582.
  Deoxyuridine <=> dUMP. ATP + Deoxyuridine <=> ADP + dUMP (R02099, EC 2.7.1.21). Catalysed by thymidine kinase: EGR_09862, EGR_10731, EGR_10732, EGR_10734.
  Deoxyuridine <=> dUMP. dUMP + H2O <=> Deoxyuridine + Orthophosphate (R02102, EC 3.1.3.5, 3.1.3.89). Catalysed by 5'-nucleotidase: EGR_04974, EGR_04978; 5'-deoxynucleotidase: EGR_09932.
  Deoxyuridine <=> Uracil. Deoxyuridine + Orthophosphate <=> Uracil + 2-Deoxy-D-ribose 1-phosphate (R02484, EC 2.4.2.3, 2.4.2.4, 2.4.2.1). Catalysed by uridine phosphorylase: EGR_06363; thymidine phosphorylase: EGR_04394; purine-nucleoside phosphorylase: EGR_01911, EGR_01912, EGR_01914, EGR_05171, EGR_10182, EGR_10187.
  (R)-Lactaldehyde <=> Methylglyoxal. (R)-Lactaldehyde + NAD+ <=> Methylglyoxal + NADH + H+ (R02527, EC 1.1.1.79). Catalysed by glyoxylate/hydroxypyruvate reductase: EGR_05219.
  Prostaglandin F2alpha <=> Prostaglandin E2. Prostaglandin F2alpha + NADP+ <=> Prostaglandin E2 + NADPH + H+ (R02581, EC 1.1.1.184, 1.1.1.189). Catalysed by carbonyl reductase 1: EGR_04035, EGR_04036, EGR_04038, EGR_04039.
  Prostaglandin E2 <=> Prostaglandin H2. Prostaglandin H2 <=> Prostaglandin E2 (R02265, EC 5.3.99.3). Catalysed by cytosolic prostaglandin-E synthase: EGR_03199.
  N-Trimethyl-2-aminoethylphosphonate <=> CMP-N-trimethyl-2-aminoethylphosphonate. CTP + N-Trimethyl-2-aminoethylphosphonate <=> Diphosphate + CMP-N-trimethyl-2-aminoethylphosphonate (R02590, EC 2.7.7.15). Catalysed by choline-phosphate cytidylyltransferase: EGR_01712.
  beta-D-Fructose 6-phosphate <=> alpha-D-Glucose 6-phosphate. alpha-D-Glucose 6-phosphate <=> beta-D-Fructose 6-phosphate (R02740, EC 5.3.1.9). Catalysed by glucose-6-phosphate isomerase: EGR_02782.
  2-Deoxy-D-ribose 1-phosphate <=> 2-Deoxy-D-ribose 5-phosphate (R02749, EC 5.4.2.7). Catalysed by phosphoglucomutase / phosphopentomutase: EGR_08839.
  2-Deoxy-D-ribose 5-phosphate <=> D-Glyceraldehyde 3-phosphate. 2-Deoxy-D-ribose 5-phosphate <=> D-Glyceraldehyde 3-phosphate + Acetaldehyde (R01066, EC 4.1.2.4). Catalysed by deoxyribose-phosphate aldolase: EGR_05713.
  2-Deoxy-D-ribose 5-phosphate <=> Deoxyribose. 2-Deoxy-D-ribose 5-phosphate + ADP <=> Deoxyribose + ATP (R02750, EC 2.7.1.15). Catalysed by ribokinase: EGR_01563.
  XTP <=> Xanthosine 5'-phosphate. XTP + H2O <=> Xanthosine 5'-phosphate + Diphosphate (R02720, EC 3.6.1.66). Catalysed by XTP/dITP diphosphohydrolase: EGR_09121.
  Pantetheine <=> Pantetheine 4'-phosphate. ATP + Pantetheine <=> ADP + Pantetheine 4'-phosphate (R02971, EC 2.7.1.33). Catalysed by type II pantothenate kinase: EGR_08535.
  Leukotriene B4 <=> Leukotriene A4. Leukotriene A4 + H2O <=> Leukotriene B4 (R03057, EC 3.3.2.6). Catalysed by leukotriene-A4 hydrolase: EGR_02555.
  5(S)-HPETE <=> 5(S)-HETE. 2 Glutathione + 5(S)-HPETE <=> Glutathione disulfide + 5(S)-HETE + H2O (R07034, EC 1.11.1.12). Catalysed by phospholipid-hydroperoxide glutathione peroxidase: EGR_06748.
  3-Mercaptolactate <=> Mercaptopyruvate. 3-Mercaptolactate + NAD+ <=> Mercaptopyruvate + NADH + H+ (R03104, EC 1.1.1.27). Catalysed by L-lactate dehydrogenase: EGR_01010, EGR_02865, EGR_03412, EGR_11159.
  4-Trimethylammoniobutanal <=> 4-Trimethylammoniobutanoate. 4-Trimethylammoniobutanal + NAD+ + H2O <=> 4-Trimethylammoniobutanoate + NADH + H+ (R03283, EC 1.2.1.3). Catalysed by aldehyde dehydrogenase (NAD+): EGR_03415, EGR_07699.
  Pseudouridine <=> Pseudouridine 5'-phosphate. ATP + Pseudouridine <=> ADP + Pseudouridine 5'-phosphate (R03315, EC 2.7.1.83). Catalysed by pseudouridylate synthase / pseudouridine kinase: EGR_02891.
  Procollagen 5-hydroxy-L-lysine <=> 5-(D-Galactosyloxy)-L-lysine-procollagen. UDP-alpha-D-galactose + Procollagen 5-hydroxy-L-lysine <=> UDP + 5-(D-Galactosyloxy)-L-lysine-procollagen (R03380, EC 2.4.1.50). Catalysed by collagen beta-1,O-galactosyltransferase: EGR_01083.
  Hydrogen selenide <=> Selenophosphoric acid. ATP + Hydrogen selenide + H2O <=> AMP + Selenophosphoric acid + Orthophosphate (R03595, EC 2.7.9.3). Catalysed by selenide, water dikinase: EGR_04318.
  Selenophosphoric acid <=> L-Selenocysteinyl-tRNA(Sec). O-Phosphoseryl-tRNA(Sec) + Selenophosphoric acid + H2O <=> L-Selenocysteinyl-tRNA(Sec) + 2 Orthophosphate (R08224, EC 2.9.1.2). Catalysed by O-phospho-L-seryl-tRNASec:L-selenocysteinyl-tRNA synthase: EGR_06833.
  Glutaminyl-tRNA <=> L-Glutamine. ATP + L-Glutamine + tRNA(Gln) <=> AMP + Diphosphate + Glutaminyl-tRNA (R03652, EC 6.1.1.18). Catalysed by glutaminyl-tRNA synthetase: EGR_06669.
  Tryparedoxin <=> Tryparedoxin disulfide. 2'-Deoxyribonucleoside diphosphate + Tryparedoxin disulfide + H2O <=> Ribonucleoside diphosphate + Tryparedoxin (R08363, EC 1.17.4.1). Catalysed by ribonucleoside-diphosphate reductase subunit M1: EGR_01293; ribonucleoside-diphosphate reductase subunit M2: EGR_02227.
  Protein lysine <=> Protein N6-methyl-L-lysine. Protein lysine + S-Adenosyl-L-methionine <=> Protein N6-methyl-L-lysine + S-Adenosyl-L-homocysteine (R03875, EC 2.1.1.354, 2.1.1.360, 2.1.1.361, 2.1.1.60). Catalysed by [histone H3]-lysine4 N-trimethyltransferase MLL3: EGR_00975, EGR_08154; [histone H3]-lysine79 N-trimethyltransferase: EGR_04863; [histone H4]-lysine20 N-methyltransferase SETD8: EGR_02931; [histone H3]-lysine4 N-trimethyltransferase MLL4: EGR_00862; calmodulin-lysine N-methyltransferase: EGR_05608; [histone H3]-lysine4 N-trimethyltransferase PRDM7/9: EGR_10151.
  Protein N6-methyl-L-lysine <=> Protein N6,N6-dimethyl-L-lysine. S-Adenosyl-L-methionine + Protein N6-methyl-L-lysine <=> S-Adenosyl-L-homocysteine + Protein N6,N6-dimethyl-L-lysine (R04866, EC 2.1.1.354, 2.1.1.360, 2.1.1.362, 2.1.1.60). Catalysed by [histone H3]-lysine4 N-trimethyltransferase MLL3: EGR_00975, EGR_08154; [histone H3]-lysine79 N-trimethyltransferase: EGR_04863; [histone H4]-N-methyl-L-lysine20 N-methyltransferase: EGR_03818; [histone H3]-lysine4 N-trimethyltransferase MLL4: EGR_00862; calmodulin-lysine N-methyltransferase: EGR_05608; [histone H3]-lysine4 N-trimethyltransferase PRDM7/9: EGR_10151.
  Protein N6,N6-dimethyl-L-lysine <=> Protein N6,N6,N6-trimethyl-L-lysine. S-Adenosyl-L-methionine + Protein N6,N6-dimethyl-L-lysine <=> S-Adenosyl-L-homocysteine + Protein N6,N6,N6-trimethyl-L-lysine (R04867, EC 2.1.1.354, 2.1.1.360, 2.1.1.366, 2.1.1.60). Catalysed by [histone H3]-lysine4 N-trimethyltransferase MLL3: EGR_00975, EGR_08154; [histone H3]-N6,N6-dimethyl-lysine9 N-methyltransferase: EGR_06122; [histone H3]-lysine79 N-trimethyltransferase: EGR_04863; [histone H3]-lysine4 N-trimethyltransferase MLL4: EGR_00862; calmodulin-lysine N-methyltransferase: EGR_05608; [histone H3]-lysine4 N-trimethyltransferase PRDM7/9: EGR_10151.
  Glutaminyl-tRNA <=> L-Glutamyl-tRNA(Gln). Glutaminyl-tRNA + L-Glutamate + Orthophosphate + ADP <=> L-Glutamyl-tRNA(Gln) + L-Glutamine + ATP + H2O (R03905, EC 6.3.5.7). Catalysed by aspartyl-tRNA(Asn)/glutamyl-tRNA(Gln) amidotransferase subunit A: EGR_01849; aspartyl-tRNA(Asn)/glutamyl-tRNA(Gln) amidotransferase subunit B: EGR_06181.
  2-Acyl-1-alkyl-sn-glycero-3-phosphate <=> 1-Alkyl-2-acylglycerol. 2-Acyl-1-alkyl-sn-glycero-3-phosphate + H2O <=> 1-Alkyl-2-acylglycerol + Orthophosphate (R04162, EC 3.1.3.4). Catalysed by phospholipid phosphatase: EGR_09388, EGR_10190.
  Globoside <=> alpha-D-Galactosyl-(1->4)-beta-D-galactosyl-(1->4)-beta-D-glucosyl-(1<->1)-ceramide. alpha-D-Galactosyl-(1->4)-beta-D-galactosyl-(1->4)-beta-D-glucosyl-(1<->1)-ceramide + N-Acetyl-D-galactosamine <=> Globoside + H2O (R04184, EC 3.2.1.52). Catalysed by hexosaminidase: EGR_00505.
  (2S,3S)-3-Hydroxy-2-methylbutanoyl-CoA <=> 2-Methylacetoacetyl-CoA. (2S,3S)-3-Hydroxy-2-methylbutanoyl-CoA + NAD+ <=> 2-Methylacetoacetyl-CoA + NADH + H+ (R04203, EC 1.1.1.178, 1.1.1.35). Catalysed by 3-hydroxyacyl-CoA dehydrogenase: EGR_03347; 3-hydroxyacyl-CoA dehydrogenase / 3-hydroxy-2-methylbutyryl-CoA dehydrogenase: EGR_00218.
  2-Aminoethylphosphonate <=> CMP-2-aminoethylphosphonate. CTP + 2-Aminoethylphosphonate <=> Diphosphate + CMP-2-aminoethylphosphonate (R04247, EC 2.7.7.14). Catalysed by ethanolamine-phosphate cytidylyltransferase: EGR_05698.
  CMP-2-aminoethylphosphonate <=> Diacylglyceryl-2-aminoethylphosphonate. CMP-2-aminoethylphosphonate + 1,2-Diacyl-sn-glycerol <=> CMP + Diacylglyceryl-2-aminoethylphosphonate (R04920, EC 2.7.8.1). Catalysed by ethanolaminephosphotransferase: EGR_02510.
  O-1-Alk-1-enyl-2-acyl-sn-glycero-3-phosphoethanolamine <=> 1-Alkenyl-2-acylglycerol. O-1-Alk-1-enyl-2-acyl-sn-glycero-3-phosphoethanolamine + CMP <=> 1-Alkenyl-2-acylglycerol + CDP-ethanolamine (R07384, EC 2.7.8.1). Catalysed by ethanolaminephosphotransferase: EGR_02510.
  O-1-Alk-1-enyl-2-acyl-sn-glycero-3-phosphoethanolamine <=> 2-Acyl-1-(1-alkenyl)-sn-glycero-3-phosphate. O-1-Alk-1-enyl-2-acyl-sn-glycero-3-phosphoethanolamine + H2O <=> 2-Acyl-1-(1-alkenyl)-sn-glycero-3-phosphate + Ethanolamine (R07385, EC 3.1.4.4). Catalysed by phospholipase D1/2: EGR_06663, EGR_06664; phospholipase D3/4: EGR_05221.
  Phosphatidylinositol-3,4,5-trisphosphate <=> 1-Phosphatidyl-D-myo-inositol 4,5-bisphosphate. Phosphatidylinositol-3,4,5-trisphosphate + H2O <=> 1-Phosphatidyl-D-myo-inositol 4,5-bisphosphate + Orthophosphate (R04513, EC 3.1.3.67). Catalysed by phosphatidylinositol-3,4,5-trisphosphate 3-phosphatase and dual-specificity protein phosphatase PTEN: EGR_01192.
  Phosphatidylinositol-3,4,5-trisphosphate <=> 1-Phosphatidyl-D-myo-inositol 4,5-bisphosphate. ATP + 1-Phosphatidyl-D-myo-inositol 4,5-bisphosphate <=> ADP + Phosphatidylinositol-3,4,5-trisphosphate (R04545, EC 2.7.1.153). Catalysed by phosphatidylinositol-4,5-bisphosphate 3-kinase catalytic subunit alpha/beta/delta: EGR_03896.
  N-Acetyl-D-galactosaminyl-(N-acetylneuraminyl)-D-galactosyl-D-glucosylceramide <=> GM3. N-Acetyl-D-galactosaminyl-(N-acetylneuraminyl)-D-galactosyl-D-glucosylceramide + H2O <=> GM3 + N-Acetyl-D-galactosamine (R04586, EC 3.2.1.52). Catalysed by hexosaminidase: EGR_00505.
  5-Hydroxyindoleacetaldehyde <=> 5-Hydroxyindoleacetate. 5-Hydroxyindoleacetaldehyde + NAD+ + H2O <=> 5-Hydroxyindoleacetate + H+ + NADH (R04903, EC 1.2.1.3). Catalysed by aldehyde dehydrogenase (NAD+): EGR_03415, EGR_07699.
  5-Hydroxykynurenamine <=> 5-Hydroxykynurenine. 5-Hydroxykynurenamine + CO2 <=> 5-Hydroxykynurenine (R04909, EC 4.1.1.28). Catalysed by aromatic-L-amino-acid/L-tryptophan decarboxylase: EGR_09525.
  L-Selenomethionine <=> Selenomethionyl-tRNA(Met). ATP + L-Selenomethionine + tRNA(Met) <=> AMP + Diphosphate + Selenomethionyl-tRNA(Met) (R04773, EC 6.1.1.10). Catalysed by methionyl-tRNA synthetase: EGR_02553, EGR_04843.
  GA2 <=> Lactosylceramide. GA2 + H2O <=> Lactosylceramide + N-Acetyl-D-galactosamine (R03492, EC 3.2.1.52). Catalysed by hexosaminidase: EGR_00505.
  trans-3-Chloroacrylic acid <=> trans-3-Chloroallyl aldehyde. trans-3-Chloroallyl aldehyde + H2O <=> trans-3-Chloroacrylic acid + 2 H+ (R05237, EC 1.2.1.3). Catalysed by aldehyde dehydrogenase (NAD+): EGR_03415, EGR_07699.
  cis-3-Chloroacrylic acid <=> cis-3-Chloroallyl aldehyde. cis-3-Chloroallyl aldehyde + H2O <=> cis-3-Chloroacrylic acid + 2 H+ (R05238, EC 1.2.1.3). Catalysed by aldehyde dehydrogenase (NAD+): EGR_03415, EGR_07699.
  Chloroacetic acid <=> Chloroacetaldehyde. Chloroacetaldehyde + NAD+ + H2O <=> Chloroacetic acid + NADH + H+ (R05286, EC 1.2.1.3). Catalysed by aldehyde dehydrogenase (NAD+): EGR_03415, EGR_07699.
  1-Phosphatidyl-1D-myo-inositol 3,5-bisphosphate <=> 1-Phosphatidyl-1D-myo-inositol 3-phosphate. ATP + 1-Phosphatidyl-1D-myo-inositol 3-phosphate <=> ADP + 1-Phosphatidyl-1D-myo-inositol 3,5-bisphosphate (R05802, EC 2.7.1.150). Catalysed by 1-phosphatidylinositol-3-phosphate 5-kinase: EGR_07055.
  15(S)-HPETE <=> (15S)-15-Hydroxy-5,8,11-cis-13-trans-eicosatetraenoate. 2 Glutathione + 15(S)-HPETE <=> Glutathione disulfide + (15S)-15-Hydroxy-5,8,11-cis-13-trans-eicosatetraenoate + H2O (R07035, EC 1.11.1.12). Catalysed by phospholipid-hydroperoxide glutathione peroxidase: EGR_06748.
  1-(1-Alkenyl)-sn-glycero-3-phosphoethanolamine <=> 1-(1-Alkenyl)-sn-glycero-3-phosphate. 1-(1-Alkenyl)-sn-glycero-3-phosphoethanolamine + H2O <=> 1-(1-Alkenyl)-sn-glycero-3-phosphate + Ethanolamine (R07388, EC 3.1.4.39). Catalysed by lysophospholipase D: EGR_05931.
  9-cis-Retinol <=> 9-cis-Retinal. 9-cis-Retinol + NADP+ <=> 9-cis-Retinal + NADPH + H+ (R08383, EC 1.1.1.-). Catalysed by retinol dehydrogenase 12: EGR_02372.
  N-Acetyl-D-galactosamine <=> N-Acetyl-alpha-D-galactosamine 1-phosphate. N-Acetyl-D-galactosamine + ATP <=> N-Acetyl-alpha-D-galactosamine 1-phosphate + ADP (R08967, EC 2.7.1.157). Catalysed by N-acetylgalactosamine kinase: EGR_07667.
  Prostaglandin F2alpha <=> Prostaglandin H2. Thioredoxin + Prostaglandin H2 <=> Thioredoxin disulfide + Prostaglandin F2alpha (R09506, EC 1.11.1.20). Catalysed by prostamide/prostaglandin F2alpha synthase: EGR_01663.
  Phosphatidylinositol-3,4,5-trisphosphate <=> 1-Phosphatidyl-1D-myo-inositol 3,4-bisphosphate. Phosphatidylinositol-3,4,5-trisphosphate + H2O <=> 1-Phosphatidyl-1D-myo-inositol 3,4-bisphosphate + Orthophosphate (R09827, EC 3.1.3.36). Catalysed by inositol polyphosphate 5-phosphatase INPP5B/F: EGR_09836; synaptojanin: EGR_03116.
  Leukotriene C4 <=> Leukotriene D4. Leukotriene C4 + H2O <=> Leukotriene D4 + L-Glutamate (R09875, EC 3.4.19.14). Catalysed by gamma-glutamyltranspeptidase / glutathione hydrolase / leukotriene-C4 hydrolase: EGR_00079.
  Linamarin <=> Acetone cyanohydrin. Linamarin + H2O <=> Acetone cyanohydrin + beta-D-Glucose (R10040, EC 3.2.1.21). Catalysed by beta-glucosidase: EGR_08086.
  Very-long-chain (3R)-3-hydroxyacyl-CoA <=> Very-long-chain 3-oxoacyl-CoA. Very-long-chain (3R)-3-hydroxyacyl-CoA + NADP+ <=> Very-long-chain 3-oxoacyl-CoA + NADPH + H+ (R10826, EC 1.1.1.330). Catalysed by 17beta-estradiol 17-dehydrogenase / very-long-chain 3-oxoacyl-CoA reductase: EGR_02767, EGR_09395.
  Very-long-chain (3R)-3-hydroxyacyl-CoA <=> Very-long-chain trans-2,3-dehydroacyl-CoA. Very-long-chain (3R)-3-hydroxyacyl-CoA <=> Very-long-chain trans-2,3-dehydroacyl-CoA + H2O (R10827, EC 4.2.1.134). Catalysed by very-long-chain (3R)-3-hydroxyacyl-CoA dehydratase: EGR_04347, EGR_05080.
  1-Phosphatidyl-1D-myo-inositol 3,5-bisphosphate <=> 1-Phosphatidyl-1D-myo-inositol 5-phosphate. 1-Phosphatidyl-1D-myo-inositol 3,5-bisphosphate + H2O <=> 1-Phosphatidyl-1D-myo-inositol 5-phosphate + Orthophosphate (R10928, EC 3.1.3.95). Catalysed by myotubularin-related protein 1/2: EGR_00729; myotubularin-related protein 3/4: EGR_00779; myotubularin-related protein 6/7/8: EGR_04316.
  1-Phosphatidyl-1D-myo-inositol 5-phosphate <=> 1-Phosphatidyl-D-myo-inositol 4,5-bisphosphate. ATP + 1-Phosphatidyl-1D-myo-inositol 5-phosphate <=> ADP + 1-Phosphatidyl-D-myo-inositol 4,5-bisphosphate (R05803, EC 2.7.1.149). Catalysed by 1-phosphatidylinositol-5-phosphate 4-kinase: EGR_08276.
  (S)-2-Aminobutanoate <=> gamma-L-Glutamyl-L-2-aminobutyrate. ATP + L-Glutamate + (S)-2-Aminobutanoate <=> ADP + Orthophosphate + gamma-L-Glutamyl-L-2-aminobutyrate (R10993, EC 6.3.2.2). Catalysed by glutamate---cysteine ligase catalytic subunit: EGR_00133.
  1-Phosphatidyl-1D-myo-inositol 3,5-bisphosphate <=> 1-Phosphatidyl-1D-myo-inositol 3-phosphate. 1-Phosphatidyl-1D-myo-inositol 3,5-bisphosphate + H2O <=> 1-Phosphatidyl-1D-myo-inositol 3-phosphate + Orthophosphate (R12124, EC 3.1.3.-). Catalysed by phosphatidylinositol 3,5-bisphosphate 5-phosphatase: EGR_02441.
  Polyprenol <=> Dolichol. Dolichol + NADP+ <=> Polyprenol + NADPH + H+ (R12299, EC 1.3.1.94). Catalysed by 3-oxo-5-alpha-steroid 4-dehydrogenase 3 / polyprenol reductase: EGR_04368.
  Dolichol <=> Dolichyl phosphate. CTP + Dolichol <=> CDP + Dolichyl phosphate (R01018, EC 2.7.1.108). Catalysed by dolichol kinase: EGR_04642.
  Dolichal <=> ditrans,polycis-Polyprenal. Dolichal + NADP+ <=> ditrans,polycis-Polyprenal + NADPH + H+ (R13444, EC 1.3.1.94). Catalysed by 3-oxo-5-alpha-steroid 4-dehydrogenase 3 / polyprenol reductase: EGR_04368.
  C22972 <=> C22966 + Hexadecanoic acid. C22972 + H2O <=> C22966 + Hexadecanoic acid (R12687, EC 3.-.-.-). Catalysed by GPI inositol-deacylase: EGR_07376.
  Daidzin <=> Daidzein. Daidzin + H2O <=> Daidzein + beta-D-Glucose (R13051, EC 3.2.1.21). Catalysed by beta-glucosidase: EGR_08086.
  Acyl-[acyl-carrier protein] + Malonyl-[acyl-carrier protein] <=> 3-Oxoacyl-[acyl-carrier protein] + CO2 + Acyl-carrier protein (R02768, EC 2.3.1.179). Catalysed by 3-oxoacyl-[acyl-carrier-protein] synthase II: EGR_01443.

## Other genes on the map
  EGR_02377: Cytochrome b-c1 complex subunit Rieske [K00411; EC 7.1.1.8]
  cob (41697847): cytochrome b [K00412]
  EGR_08299: ubiquinol-cytochrome c reductase cytochrome c1 subunit [K00413]
  EGR_06209: ubiquinol-cytochrome c reductase subunit 6 [K00416]
  EGR_05455: ubiquinol-cytochrome c reductase subunit 7 [K00417]
  EGR_08077: ubiquinol-cytochrome c reductase subunit 8 [K00418]
  EGR_02731: D-glucuronyl C5-epimerase [K01793; EC 5.1.3.17]
  EGR_03516: F-type H+-transporting ATPase subunit b [K02127]
  EGR_05036: F-type H+-transporting ATPase subunit c [K02128]
  EGR_01651: F-type H+-transporting ATPase subunit e [K02129]
  EGR_05917: F-type H+-transporting ATPase subunit f [K02130]
  EGR_08199: F-type H+-transporting ATPase subunit 6 [K02131]
  EGR_04493: F-type H+-transporting ATPase subunit alpha [K02132]
  EGR_03833: ATP synthase subunit beta [K02133; EC 7.1.2.2]
  EGR_07651: F-type H+-transporting ATPase subunit delta [K02134]
  EGR_04042: F-type H+-transporting ATPase subunit gamma [K02136]
  EGR_03312: F-type H+-transporting ATPase subunit O [K02137]
  EGR_03645: F-type H+-transporting ATPase subunit d [K02138]
  EGR_04158: F-type H+-transporting ATPase subunit g [K02140]
  EGR_04878: V-type proton ATPase catalytic subunit A isoform 2 [K02145; EC 7.1.2.2]
  EGR_03332: V-type H+-transporting ATPase subunit d [K02146]
  EGR_04253: V-type H+-transporting ATPase subunit B [K02147]
  EGR_02597: V-type H+-transporting ATPase subunit C [K02148]
  EGR_05567: V-type H+-transporting ATPase subunit E [K02150]
  EGR_05550: V-type H+-transporting ATPase subunit F [K02151]
  EGR_07071: V-type H+-transporting ATPase subunit e [K02153]
  cox1 (41697859): cytochrome c oxidase subunit 1 [K02256; EC 7.1.1.9]
  EGR_09108: Cytochrome c oxidase assembly protein COX11 [K02258]
  EGR_06455: Cytochrome c oxidase copper chaperone [K02260]
  cox2 (41697839): cytochrome c oxidase subunit 2 [K02261]
  cox3 (41697846): cytochrome c oxidase subunit 3 [K02262]
  EGR_03601: cytochrome c oxidase subunit 4 [K02263]
  EGR_05509: cytochrome c oxidase subunit 5a [K02264]
  EGR_02000: cytochrome c oxidase subunit 5b [K02265]
  EGR_08947: cytochrome c oxidase subunit 6b [K02267]
  EGR_10430: Bifunctional heparan sulfate N-deacetylase/N-sulfotransferase [K02577; EC 3.5.1.-, 2.8.2.8]
  EGR_07428: MFS transporter, PAT family, solute carrier family 33 (acetyl-CoA transportor), member 1 [K03372; EC 2.3.1.-]
  EGR_06141: V-type H+-transporting ATPase S1 subunit [K03662]
  EGR_02224: NADH dehydrogenase (ubiquinone) Fe-S protein 5 [K03938]
  EGR_03627: NADH dehydrogenase (ubiquinone) Fe-S protein 6 [K03939]
  EGR_02638: NADH dehydrogenase (ubiquinone) 1 alpha subcomplex subunit 2 [K03946]
  EGR_03423: NADH dehydrogenase (ubiquinone) 1 alpha subcomplex subunit 5 [K03949]
  EGR_02165: NADH dehydrogenase (ubiquinone) 1 alpha subcomplex subunit 6 [K03950]
  EGR_09199: NADH dehydrogenase (ubiquinone) 1 alpha subcomplex subunit 7 [K03951]
  EGR_05980: NADH dehydrogenase (ubiquinone) 1 alpha subcomplex subunit 8 [K03952]
  EGR_06947: NADH dehydrogenase (ubiquinone) 1 alpha subcomplex subunit 9 [K03953]
  EGR_06601: NADH dehydrogenase (ubiquinone) 1 alpha subcomplex subunit 10 [K03954]
  EGR_07542: Acyl carrier protein [K03955]
  EGR_04686: NADH dehydrogenase (ubiquinone) 1 beta subcomplex subunit 4 [K03960]
  EGR_02323: NADH dehydrogenase (ubiquinone) 1 beta subcomplex subunit 5 [K03961]
  EGR_06236: NADH dehydrogenase (ubiquinone) 1 beta subcomplex subunit 6 [K03962]
  EGR_07421: NADH dehydrogenase [ubiquinone] 1 beta subcomplex subunit [K03963]
  EGR_06290: NADH dehydrogenase (ubiquinone) 1 beta subcomplex subunit 8 [K03964]
  EGR_03558: NADH dehydrogenase (ubiquinone) 1 beta subcomplex subunit 9 [K03965]
  EGR_08920: GPI-anchor transamidase subunit GAA1 [K05289]
  EGR_01700: GPI-anchor transamidase subunit K [K05290]
  EGR_05278: GPI-anchor transamidase subunit T [K05292]
  EGR_08129: Galactosylgalactosylxylosylprotein 3-beta-glucuronosyltransferase 2 [K10157; EC 2.4.1.135]
  EGR_00920: NADH dehydrogenase (ubiquinone) 1 beta subcomplex subunit 11 [K11351]
  EGR_03268: NADH dehydrogenase (ubiquinone) 1 alpha subcomplex subunit 13 [K11353]

## Modules complete in this genome
  C10-C20 isoprenoid biosynthesis, non-plant eukaryotes (M00367)
  Pyrimidine degradation, uracil => beta-alanine, thymine => 3-aminoisobutanoate (M00046)
  Adenine ribonucleotide biosynthesis, IMP => ADP,ATP (M00049)
  Guanine ribonucleotide biosynthesis, IMP => GDP,GTP (M00050)
  Inositol phosphate metabolism, PI=> PIP2 => Ins(1,4,5)P3 => Ins(1,3,4,5)P4 (M00130)
  Deoxyribonucleotide biosynthesis, ADP/GDP/CDP/UDP => dATP/dGTP/dCTP/dUTP (M00053)
  beta-Oxidation, acyl-CoA synthesis (M00086)
  Glycosaminoglycan biosynthesis, heparan sulfate backbone (M00059)
  Succinate dehydrogenase (ubiquinone) (M00148)
  Citrate cycle, first carbon oxidation, oxaloacetate => 2-oxoglutarate (M00010)
  Citrate cycle, second carbon oxidation, 2-oxoglutarate => oxaloacetate (M00011)
  Glycolysis, core module involving three-carbon compounds (M00002)
  Gluconeogenesis, oxaloacetate => fructose-6P (M00003)
  Pentose phosphate pathway (Pentose phosphate cycle) (M00004)
  PRPP biosynthesis, ribose-5P => PRPP (M00005)
  Pentose phosphate pathway, oxidative phase, glucose-6P => ribulose-5P (M00006)
  Glycolysis (Embden-Meyerhof pathway), glucose => pyruvate (M00001)
  Fatty acid elongation in endoplasmic reticulum (M00415)
  Pentose phosphate pathway, non-oxidative phase, fructose-6P => ribose-5P (M00007)
  Citrate cycle (TCA cycle, Krebs cycle) (M00009)
  Acylglycerol degradation (M00098)
  Sphingosine degradation (M00100)
  Cytochrome bc1 complex respiratory unit (M00151)
  UDP-Glc biosynthesis, Glc => UDP-Glc (M00549)
  Galactose degradation, Leloir pathway, galactose => alpha-D-glucose-1P (M00632)
  UDP-Gal biosynthesis, Gal => UDP-Gal (M00554)
  N-glycosylation by oligosaccharyltransferase (M00072)
  N-glycan precursor trimming (M00073)
  Pyruvate oxidation, pyruvate => acetyl-CoA (M00307)
  Triacylglycerol biosynthesis (M00089)
  Phosphatidylethanolamine (PE) biosynthesis, ethanolamine => PE (M00092)
  Tetrahydrobiopterin biosynthesis, GTP => BH4 (M00842)
  Glycogen degradation, glycogen => glucose-6P (M00855)
  Glycogen biosynthesis, glucose-1P => glycogen/starch (M00854)
  Lipoic acid biosynthesis, eukaryotes, octanoyl-ACP => dihydrolipoyl-H (M00882)
  Lipoic acid biosynthesis, animals and bacteria, octanoyl-ACP => dihydrolipoyl-H => dihydrolipoyl-E2 (M00883)
  GDP-L-Fuc biosynthesis, GDP-Man => GDP-L-Fuc (M01016)
  GDP-Man biosynthesis, Man => GDP-Man (M01015)
  GDP-Man biosynthesis, Fru-6P => GDP-Man (M01000)

## Related pathways
  Glycolysis / Gluconeogenesis; Citrate cycle (TCA cycle); Pentose phosphate pathway; Pentose and glucuronate interconversions; Fructose and mannose metabolism; Galactose metabolism; Ascorbate and aldarate metabolism; Fatty acid biosynthesis; Fatty acid elongation; Fatty acid degradation; Steroid biosynthesis; Ubiquinone and other terpenoid-quinone biosynthesis; Oxidative phosphorylation; Arginine biosynthesis; Purine metabolism; Pyrimidine metabolism; Alanine, aspartate and glutamate metabolism; Glycine, serine and threonine metabolism; Cysteine and methionine metabolism; Valine, leucine and isoleucine degradation; Lysine degradation; Arginine and proline metabolism; Histidine metabolism; Tyrosine metabolism; Phenylalanine metabolism; Tryptophan metabolism; Phenylalanine, tyrosine and tryptophan biosynthesis; beta-Alanine metabolism; Taurine and hypotaurine metabolism; Phosphonate and phosphinate metabolism; Selenocompound metabolism; Glutathione metabolism; Starch and sucrose metabolism; N-Glycan biosynthesis; Other glycan degradation; Mucin type O-glycan biosynthesis; Various types of N-glycan biosynthesis; Other types of O-glycan biosynthesis; Mannose type O-glycan biosynthesis; Amino sugar and nucleotide sugar metabolism; Glycosaminoglycan degradation; Glycosaminoglycan biosynthesis - chondroitin sulfate / dermatan sulfate; Glycosaminoglycan biosynthesis - heparan sulfate / heparin; Glycerolipid metabolism; Inositol phosphate metabolism; Glycosylphosphatidylinositol (GPI)-anchor biosynthesis; Glycerophospholipid metabolism; Ether lipid metabolism; Arachidonic acid metabolism; Sphingolipid metabolism; Glycosphingolipid biosynthesis - ganglio series; Pyruvate metabolism; Glyoxylate and dicarboxylate metabolism; Propanoate metabolism; Butanoate metabolism; One carbon pool by folate; Thiamine metabolism; Riboflavin metabolism; Vitamin B6 metabolism; Nicotinate and nicotinamide metabolism; Pantothenate and CoA biosynthesis; Biotin metabolism; Lipoic acid metabolism; Folate biosynthesis; Retinol metabolism; Porphyrin metabolism; Terpenoid backbone biosynthesis; Nitrogen metabolism; Sulfur metabolism; Metabolism of xenobiotics by cytochrome P450; Drug metabolism - cytochrome P450; Drug metabolism - other enzymes; Biosynthesis of unsaturated fatty acids
